AGORA2 Enterococcus faecalis T10: Purine synthesis
Organism: Enterococcus faecalis T10
11 reactions and 14 genes.

1. adenylsuccinate lyase, EC 4.3.2.2
   N6-(1,2-Dicarboxyethyl)-AMP ⇌ AMP + Fumarate  (cytosol)
   Genes: WMW_RS12275
   Rhea 16856; KEGG R01083; MetaNetX MNXR95493

2. adenylosuccinate lyase, EC 4.3.2.2
   (S)-2-[5-Amino-1-(5-phospho-D-ribosyl)imidazole-4-carboxamido]succinate ⇌ 5-Amino-1-(5-Phospho-D-ribosyl)imidazole-4-carboxamide + Fumarate  (cytosol)
   Genes: WMW_RS12275
   MetaNetX MNXR95494

3. Phosphoribosylaminoimidazolecarboxamide Formyltransferase, EC 2.1.2.3
   10-Formyltetrahydrofolate + 5-Amino-1-(5-Phospho-D-ribosyl)imidazole-4-carboxamide ⇌ 5-Formamido-1-(5-phospho-D-ribosyl)imidazole-4-carboxamide + 5,6,7,8-Tetrahydrofolate  (cytosol)
   Genes: 1169295.3.1508_12.peg or 1169295.3.1509_12.peg
   Rhea 22195; KEGG R04560; MetaNetX MNXR95639

4. IMP Cyclohydrolase, EC 2.1.2.3, 3.5.4.10
   H2O + IMP ⇌ 5-Formamido-1-(5-phospho-D-ribosyl)imidazole-4-carboxamide  (cytosol)
   Genes: 1169295.3.1508_12.peg or 1169295.3.1509_12.peg
   Rhea 18448; KEGG R01127; MetaNetX MNXR100783

5. Glutamine Phosphoribosyldiphosphate Amidotransferase, EC 2.4.2.14
   L-glutamine + H2O + 5-Phospho-alpha-D-ribose 1-diphosphate → L-glutamate + Diphosphate + 5-Phospho-beta-D-ribosylamine  (cytosol)
   Genes: 1169295.3.1512.peg
   Rhea 14908; KEGG R01072; MetaNetX MNXR100287

6. phosphoribosylglycinamide synthetase, EC 6.3.4.13
   ATP + Glycine + 5-Phospho-beta-D-ribosylamine → ADP + N1-(5-Phospho-D-ribosyl)glycinamide + H+ + phosphate  (cytosol)
   Genes: 1169295.3.1507.peg
   MetaNetX MNXR69784

7. phosphoribosylglycinamide formyltransferase, irreversible, EC 2.1.2.2
   10-Formyltetrahydrofolate + N1-(5-Phospho-D-ribosyl)glycinamide → N2-Formyl-N1-(5-phospho-D-ribosyl)glycinamide + H+ + 5,6,7,8-Tetrahydrofolate  (cytosol)
   Genes: 1169295.3.1510_3.peg
   MetaNetX MNXR2551

8. Phosphoribosylformylglycinamidine Synthase, EC 6.3.5.3
   ATP + N2-Formyl-N1-(5-phospho-D-ribosyl)glycinamide + L-glutamine + H2O → ADP + 2-(Formamido)-N1-(5-phospho-D-ribosyl)acetamidine + L-glutamate + H+ + phosphate  (cytosol)
   Genes: 1169295.3.1513_5.peg or 1169295.3.1514_6.peg or 1169295.3.1515_7.peg
   MetaNetX MNXR103165

9. phosphoribosylaminoimidazole synthase, EC 6.3.3.1
   ATP + 2-(Formamido)-N1-(5-phospho-D-ribosyl)acetamidine → ADP + 5-amino-1-(5-phospho-D-ribosyl)imidazole + 2 H+ + phosphate  (cytosol)
   Genes: 1169295.3.1511_8.peg
   MetaNetX MNXR103157

10. Phosphoribosylaminoimidazole carboxylase, EC 4.1.1.21
   5-amino-1-(5-phospho-D-ribosyl)imidazole + ATP + Bicarbonate → 5-amino-1-(5-phospho-D-ribosyl)imidazole-4-carboxylate + ADP + H+ + phosphate  (cytosol)
   Genes: 1169295.3.1517_9.peg or 1169295.3.1518_22.peg or 1169295.3.1794_9.peg
   MetaNetX MNXR79878

11. phosphoribosylaminoimidazolesuccinocarboxamide synthase, EC 6.3.2.6
   5-amino-1-(5-phospho-D-ribosyl)imidazole-4-carboxylate + L-aspartate + ATP → (S)-2-[5-Amino-1-(5-phospho-D-ribosyl)imidazole-4-carboxamido]succinate + ADP + H+ + phosphate  (cytosol)
   Genes: 1169295.3.1516_10.peg
   MetaNetX MNXR103158

Genes: WMW_RS12275, 1169295.3.1508_12.peg, 1169295.3.1509_12.peg, 1169295.3.1517_9.peg, 1169295.3.1518_22.peg, 1169295.3.1794_9.peg, 1169295.3.1510_3.peg, 1169295.3.1512.peg, 1169295.3.1507.peg, 1169295.3.1511_8.peg, 1169295.3.1516_10.peg, 1169295.3.1513_5.peg, 1169295.3.1514_6.peg, 1169295.3.1515_7.peg